One subsystem of The Consensus Genome-Scale Metabolic Model of Yeast (hongzhonglu/digital_cell_course), a genome-scale metabolic model of Saccharomyces cerevisiae S288C: 18 reactions and 13 genes.

reaction | equation | compartment | EC | gene rule | PMID
2-deoxy-D-arabino-heptulosonate 7-phosphate synthetase | D-erythrose 4-phosphate + H2O + phosphoenolpyruvate -> 7-phospho-2-dehydro-3-deoxy-D-arabino-heptonic acid + phosphate | mitochondrion | 2.5.1.54 | ARO3 or ARO4 | -
3-deoxy-D-arabino-heptulosonate 7-phosphate synthetase | D-erythrose 4-phosphate + H2O + phosphoenolpyruvate -> 7-phospho-2-dehydro-3-deoxy-D-arabino-heptonic acid + phosphate | cytoplasm | 2.5.1.54 | ARO4 or ARO3 | 2880280
3-dehydroquinate synthase | 7-phospho-2-dehydro-3-deoxy-D-arabino-heptonic acid -> 3-dehydroquinate + phosphate | cytoplasm | 1.1.1.25, 2.5.1.19, 2.7.1.71, 4.2.1.10, 4.2.3.4 | ARO1 | 6355828
3-dehydroquinate dehydratase | 3-dehydroquinate -> 3-dehydroshikimate + H2O | cytoplasm | 1.1.1.25, 2.5.1.19, 2.7.1.71, 4.2.1.10, 4.2.3.4 | ARO1 | -
shikimate dehydrogenase | 3-dehydroshikimate + H+ + NADPH -> NADP(+) + shikimate | cytoplasm | 1.1.1.25, 2.5.1.19, 2.7.1.71, 4.2.1.10, 4.2.3.4 | ARO1 | 6355828
prephenate dehydrogenase (NADP) | NADP(+) + prephenate -> 3-(4-hydroxyphenyl)pyruvate + CO2 + NADPH | cytoplasm | 1.3.1.13 | TYR1 | 2697638
shikimate kinase | ATP + shikimate -> 3-phosphoshikimic acid + ADP + H+ | cytoplasm | 1.1.1.25, 2.5.1.19, 2.7.1.71, 4.2.1.10, 4.2.3.4 | ARO1 | 6355828
3-phosphoshikimate 1-carboxyvinyltransferase | 3-phosphoshikimic acid + phosphoenolpyruvate -> 5-O-(1-carboxyvinyl)-3-phosphoshikimic acid + phosphate | cytoplasm | 1.1.1.25, 2.5.1.19, 2.7.1.71, 4.2.1.10, 4.2.3.4 | ARO1 | 6355828
chorismate synthase | 5-O-(1-carboxyvinyl)-3-phosphoshikimic acid -> chorismate + phosphate | cytoplasm | 4.2.3.5 | ARO2 | 8971708
anthranilate synthase | chorismate + L-glutamine -> anthranilate + H+ + L-glutamate + pyruvate | cytoplasm | 4.1.3.27 | TRP2 and TRP3 | 8001582
anthranilate phosphoribosyltransferase | anthranilate + PRPP -> diphosphate + N-(5-phospho-beta-D-ribosyl)anthranilate | cytoplasm | 2.4.2.18 | TRP4 | -
phosphoribosylanthranilate isomerase | N-(5-phospho-beta-D-ribosyl)anthranilate -> 1-(2-carboxyphenylamino)-1-deoxy-D-ribulose 5-phosphate | cytoplasm | 5.3.1.24 | TRP1 | 348687
indole-3-glycerol-phosphate synthase | 1-(2-carboxyphenylamino)-1-deoxy-D-ribulose 5-phosphate + H+ -> 1-C-(indol-3-yl)glycerol 3-phosphate + CO2 + H2O | cytoplasm | 4.1.1.48, 4.1.3.27 | TRP3 | 6323449
tryptophan synthase (indoleglycerol phosphate) | 1-C-(indol-3-yl)glycerol 3-phosphate + L-serine -> glyceraldehyde 3-phosphate + H2O + L-tryptophan | cytoplasm | 4.2.1.20 | TRP5 | 6342605
tryptophan transaminase | 2-oxoglutarate + L-tryptophan -> indole-3-pyruvate + L-glutamate | cytoplasm | 2.6.1.39, 2.6.1.57 | ARO8 | 9491082, 9491083
phenylalanine transaminase | 2-oxoglutarate + L-phenylalanine <-> keto-phenylpyruvate + L-glutamate | cytoplasm | 2.6.1.39, 2.6.1.57 | ARO8 | 9491082, 9491083
chorismate mutase | chorismate -> prephenate | cytoplasm | 5.4.99.5 | ARO7 | 3027508
prephenate dehydratase | H+ + prephenate -> CO2 + H2O + keto-phenylpyruvate | cytoplasm | 4.2.1.51 | PHA2 | 7502583

Subsystem: Phenylalanine, tyrosine and tryptophan biosynthesis